SRR9205963.asm1 (Gibbons-Lab/2021_microbiome_course_data): genome-scale metabolic model of an organism or community that the file does not name
File SRR9205963.asm1.xml.gz in the GitHub repository Gibbons-Lab/2021_microbiome_course_data.
Description: This model was built with CarveMe version 1.5.1

The model has 2003 reactions, 1245 metabolites and 520 genes. Metabolites by compartment: cytosol 832, periplasm 215, extracellular space 198.
The model file names no subsystems; reactions are grouped by the subsystem or pathway that their identifiers have in BiGG, VMH, KEGG or MetaCyc, so a group may be only a fragment of its pathway.

Subsystems (reactions, genes):
- Exchange and demand reactions: 191, 0
- Transport, Inner Membrane: 153, 46
- Transport: 104, 55
- Nucleotide Salvage Pathway: 102, 45
- Alternate Carbon Metabolism: 94, 75
- Glycerophospholipid metabolism: 94, 12
- Cofactor and Prosthetic Group Biosynthesis: 90, 77
- PHAs Metabolism: 70, 3
- Transport, Outer Membrane Porin: 66, 2
- Inorganic Ion Transport and Metabolism: 51, 35
- Cell Envelope Biosynthesis: 46, 28
- Nucleotide Metabolism: 46, 18
- Transport, extracellular: 32, 20
- Amino Acid Metabolism: 30, 20
- Glycolysis / Gluconeogenesis: 29, 36
- Reactions with no subsystem: 28, 21
- Purine and Pyrimidine Biosynthesis: 28, 28
- Arginine and proline metabolism: 26, 21
- Murein Recycling: 23, 10
- Methionine Metabolism: 23, 12
- Oxidative Phosphorylation: 23, 26
- Transport, Outer Membrane: 22, 7
- Histidine metabolism: 21, 15
- Pyruvate metabolism: 20, 24
- Valine, leucine, and isoleucine metabolism: 20, 15
- Pyrimidine metabolism: 19, 5
- Tyrosine, Tryptophan, and Phenylalanine Metabolism: 18, 16
- Butanoate metabolism: 17, 12
- Membrane Lipid Metabolism: 16, 9
- Folate Metabolism: 16, 15
- Transport, solvent extrusion: 16, 7
- Threonine and Lysine Metabolism: 16, 21
- Fatty Acid Metabolism: 16, 6
- Cysteine Metabolism: 15, 15
- Cofactor and Prosthetic Group Metabolism: 15, 19
- Glycine and Serine Metabolism: 14, 15
- Amino acids and related molecules: 13, 12
- Citric Acid Cycle: 12, 12
- Pentose phosphate pathway: 12, 10
- Xenobiotic tolerance: 11, 3
- Nucleotides and nucleic acids: 10, 6
- ATP-driven transport: 10, 4
- Starch and sucrose metabolism: 10, 11
- Alanine and Aspartate Metabolism: 9, 10
- Central Metabolism: 8, 12
- Purine metabolism: 8, 5
- Polyprenyl Metabolism: 8, 4
- Glutamate metabolism: 8, 10
- Murein Biosynthesis: 8, 5
- Metabolite Repair: 8, 1
- Lysine biosynthesis: 7, 6
- Glycine, serine and threonine metabolism: 7, 9
- NAD Metabolism: 7, 6
- Lipid Metabolism: 7, 4
- Fructose and mannose metabolism: 6, 4
- Carbohydrates and related molecules: 6, 4
- Folate biosynthesis: 6, 3
- Valine, leucine and isoleucine degradation: 6, 3
- Iron uptake and metabolism: 6, 4
- Lipids: 5, 6
- Fatty Acid Degradation: 5, 6
- Nucleotides: 5, 2
- Transport, ABC system: 5, 5
- Nitrogen metabolism: 5, 4
- Methylglyoxal Metabolism: 5, 7
- Aromatic Compound degradation: 5, 2
- Fatty acid activation: 5, 5
- Anaplerotic Reactions: 5, 5
- Propanoate metabolism: 4, 2
- Selenoamino acid metabolism: 4, 3
- Energy Production and Conversion: 4, 3
- Alginate biosynthesis: 4, 2
- Pyrimidine catabolism: 4, 2
- Heavy Metal Tolerance: 4, 2
- Redox Metabolism: 4, 4
- Galactose metabolism: 4, 3
- Glyoxylate and dicarboxylate metabolism: 4, 4
- Fatty acid synthesis: 4, 6
- Terpenoid backbone biosynthesis: 4, 3
- Xylan Metabolism: 4, 2
- Carbohydrate Metabolism: 3, 2
- Pentose and glucuronate interconversions: 3, 2
- Amino acid metabolism: Valine, Leucine and Isoleucine biosynthesis: 3, 2
- Riboflavin metabolism: 3, 4
- Purine metabolism (De novo): 3, 4
- Sulfur metabolism: 3, 1
- Nicotinate and nicotinamide metabolism: 3, 1
- Secondary transporters: 3, 3
- Alternate Carbon and Nitrogen source, D Amino acids Metabolism: 3, 1
- One carbon pool by folate: 3, 5
- Stickland Reaction: 3, 2
- Channel-type facilitator: 3, 6
- Cell Wall/Membrane/Envelope Metabolism: 3, 3
- TCA cycle: 3, 5
- Pantothenate and CoA biosynthesis: 2, 2
- Transport of unknown mechanism: 2, 0
- beta-Alanine metabolism: 2, 3
- Phenylalanine, tyrosine and tryptophan biosynthesis: 2, 2
- ROS Detoxification: 2, 3
- Energy Metabolism: 2, 3
- Glucan Metabolism: 2, 2
- Mannan Metabolism: 2, 1
- Biomass and maintenance functions: 2, 2
- Gluconeogenesis: 2, 1
- Aminosugar metabolism: 2, 3
- Alternate Carbon: 1, 1
- Urea cycle and metabolism of amino groups: 1, 0
- PHB byosynthesis: 1, 1
- Aminosugars metabolism: 1, 0
- Alternate Carbon, Butanediol Metabolism: 1, 1
- Amino acid metabolism: Cysteine and Methionine metabolism: 1, 1
- IMP Biosynthesis: 1, 2
- Glycerolipid metabolism: 1, 3
- Ubiquinone Biosynthesis: 1, 1
- Cofactor and Prosthetic Group Biosynthesis, Pantothenate and CoA Biosynthesis: 1, 1
- Urea cycle/amino group metabolism: 1, 1
- Cell Envelope Biosynthesis, Cellulose Metabolism: 1, 1
- Other Amino Acid Metabolism: 1, 2
- Other function: 1, 1
- Membrane bioenergetics: 1, 2
- Cholesterol metabolism: 1, 3
- Alternate Carbon, Ascorbate and Aldarate Metabolism: 1, 0
- Putative Transporters: 1, 1
- Glyoxylate Metabolism: 1, 1
- Photorespiration/Glyoxylate Degredation: 1, 1
- Glutathione metabolism: 1, 2
- Teichoic acid biosynthesis: 1, 1
- Sulfite metabolism: 1, 0
- Citrate cycle (TCA cycle): 1, 1
- Fatty acid elongation: 1, 5
- Laminarine Metabolism: 1, 2
- Lysine metabolism: 1, 1
- Cofactor and Prosthetic Group Biosynthesis, Terpenoid backbone biosynthesis: 1, 1
- Inositol phosphate metabolism: 1, 0
- Cofactor biosynthesis: Folate biosynthesis: 1, 2
- Other: 1, 0
- Nitrite metabolism: 1, 1
- Ubiquinone and other terpenoid-quinone biosynthesis: 1, 0
- Vitamin B6 metabolism: 1, 0
- Aromatic Compounds Degradation, Phenylacetyl CoA Catabolom: 1, 0
- Vitamins and Cofactor Biosynthesis: 1, 1
- CoA Biosynthesis: 1, 1
- Translation: 1, 1
- PEP-dependent transporter: 1, 1
- Glycogen and sucrose metabolism: 1, 1
- Thiamine metabolism: 1, 0
- Tryptophan metabolism: 1, 2
- Peptidoglycan Metabolism: 1, 1

Biomass reaction Biomass reaction: 0.000223 10-Formyltetrahydrofolate + 0.513689 L-Alanine + 0.000223 S-Adenosyl-L-methionine + 0.295792 L-Arginine + 0.241055 L-Asparagine + 0.241055 L-Aspartate + 54.1248 ATP + 0.005205 Calcium + 0.005205 Chloride + 0.000576 Coenzyme A + 0.0001 Co2+ + 0.133508 CTP + 0.000709 Copper + 0.09158 L-Cysteine + 0.026166 DATP + 0.027017 DCTP + 0.027017 DGTP + 0.026166 DTTP + 0.000223 Flavin adenine dinucleotide oxidized + 0.006715 Fe2+ + 0.007808 Iron (Fe3+) + 0.26316 L-Glutamine + 0.26316 L-Glutamate + 0.612638 Glycine + 0.215096 GTP + 48.6015 H2O + 0.094738 L-Histidine + 0.290529 L-Isoleucine + 0.195193 Potassium + 0.450531 L-Leucine + 0.343161 L-Lysine + 0.153686 L-Methionine + 0.008675 Magnesium + 0.000223 5,10-Methylenetetrahydrofolate + 0.000691 Manganese + 0.0001 Menaquinol 8 + 0.001831 Nicotinamide adenine dinucleotide + 0.000447 Nicotinamide adenine dinucleotide phosphate + 0.185265 L-Phenylalanine + 0.221055 L-Proline + 0.000223 Pyridoxal 5'-phosphate + 0.000223 Riboflavin C17H20N4O6 + 0.215792 L-Serine + 0.004338 Sulfate + 0.000223 5,6,7,8-Tetrahydrofolate + 0.000223 Thiamine diphosphate + 0.253687 L-Threonine + 0.056843 L-Tryptophan + 0.137896 L-Tyrosine + 0.1 Undecaprenyl-diphospho-N-acetylmuramoyl-(N-acetylglucosamine)-L-ala-D-glu-meso-2,6-diaminopimeloyl-D-ala-D-ala + 0.144104 UTP + 0.423162 L-Valine + 0.000341 Zinc => 53.95 ADP + 53.95 H+ + 53.9457 Phosphate + 0.773903 Diphosphate